TRANSPORT, EXTRACELLULAR in an organism or community that the file does not name (part 4 of 6)
Subsystem of reduced_model_S34 (LewisLabUCSD/iCHO3K), a genome-scale metabolic model of an organism or community that the file does not name. It holds 907 reactions and 182 genes.

456. Y+LAT2 Utilized transport (r1885)
   l-serine [cytosol] + sodium [extracellular space] + l-homoserine [extracellular space] -> l-homoserine [cytosol] + sodium [cytosol] + l-serine [extracellular space]
   Genes: Slc7a6 and Slc3a2

457. Y+LAT2 Utilized transport (r1745)
   l-homoserine [cytosol] + sodium [extracellular space] + l-methionine [extracellular space] -> l-methionine [cytosol] + sodium [cytosol] + l-homoserine [extracellular space]
   Genes: Slc7a6 and Slc3a2

458. Y+LAT2 Utilized transport (r1886)
   l-methionine [cytosol] + sodium [extracellular space] + l-homoserine [extracellular space] -> l-homoserine [cytosol] + sodium [cytosol] + l-methionine [extracellular space]
   Genes: Slc7a6 and Slc3a2

459. Y+LAT2 Utilized transport (r1760)
   l-homoserine [cytosol] + sodium [extracellular space] + l-tryptophan [extracellular space] -> l-tryptophan [cytosol] + sodium [cytosol] + l-homoserine [extracellular space]
   Genes: Slc7a6 and Slc3a2

460. Y+LAT2 Utilized transport (r1887)
   l-tryptophan [cytosol] + sodium [extracellular space] + l-homoserine [extracellular space] -> l-homoserine [cytosol] + sodium [cytosol] + l-tryptophan [extracellular space]
   Genes: Slc7a6 and Slc3a2

461. Y+LAT2 Utilized transport (r1775)
   l-homoserine [cytosol] + sodium [extracellular space] + l-phenylalanine [extracellular space] -> l-phenylalanine [cytosol] + sodium [cytosol] + l-homoserine [extracellular space]
   Genes: Slc7a6 and Slc3a2

462. Y+LAT2 Utilized transport (r1888)
   l-phenylalanine [cytosol] + sodium [extracellular space] + l-homoserine [extracellular space] -> l-homoserine [cytosol] + sodium [cytosol] + l-phenylalanine [extracellular space]
   Genes: Slc7a6 and Slc3a2

463. Y+LAT2 Utilized transport (r1790)
   l-homoserine [cytosol] + sodium [extracellular space] + l-tyrosine [extracellular space] -> l-tyrosine [cytosol] + sodium [cytosol] + l-homoserine [extracellular space]
   Genes: Slc7a6 and Slc3a2

464. Y+LAT2 Utilized transport (r1889)
   l-tyrosine [cytosol] + sodium [extracellular space] + l-homoserine [extracellular space] -> l-homoserine [cytosol] + sodium [cytosol] + l-tyrosine [extracellular space]
   Genes: Slc7a6 and Slc3a2

465. Y+LAT2 Utilized transport (r1820)
   l-homoserine [cytosol] + l-leucine [extracellular space] + sodium [extracellular space] -> l-leucine [cytosol] + sodium [cytosol] + l-homoserine [extracellular space]
   Genes: Slc7a6 and Slc3a2

466. Y+LAT2 Utilized transport (r1891)
   l-leucine [cytosol] + sodium [extracellular space] + l-homoserine [extracellular space] -> l-homoserine [cytosol] + l-leucine [extracellular space] + sodium [cytosol]
   Genes: Slc7a6 and Slc3a2

467. Y+LAT2 Utilized transport (r1835)
   l-homoserine [cytosol] + sodium [extracellular space] + l-proline [extracellular space] -> l-proline [cytosol] + sodium [cytosol] + l-homoserine [extracellular space]
   Genes: Slc7a6 and Slc3a2

468. Y+LAT2 Utilized transport (r1892)
   l-proline [cytosol] + sodium [extracellular space] + l-homoserine [extracellular space] -> l-homoserine [cytosol] + sodium [cytosol] + l-proline [extracellular space]
   Genes: Slc7a6 and Slc3a2

469. Y+LAT2 Utilized transport (r1865)
   l-homoserine [cytosol] + sodium [extracellular space] + l-valine [extracellular space] -> l-valine [cytosol] + sodium [cytosol] + l-homoserine [extracellular space]
   Genes: Slc7a6 and Slc3a2

470. Y+LAT2 Utilized transport (r1894)
   l-valine [cytosol] + sodium [extracellular space] + l-homoserine [extracellular space] -> l-homoserine [cytosol] + sodium [cytosol] + l-valine [extracellular space]
   Genes: Slc7a6 and Slc3a2

471. Y+LAT2 Utilized transport (r1880)
   l-homoserine [cytosol] + sodium [extracellular space] + l-threonine [extracellular space] -> l-threonine [cytosol] + sodium [cytosol] + l-homoserine [extracellular space]
   Genes: Slc7a6 and Slc3a2

472. Y+LAT2 Utilized transport (r1895)
   l-threonine [cytosol] + sodium [extracellular space] + l-homoserine [extracellular space] -> l-homoserine [cytosol] + sodium [cytosol] + l-threonine [extracellular space]
   Genes: Slc7a6 and Slc3a2

473. Y+LAT2 Utilized transport (r1911)
   l-homoserine [cytosol] + sodium [extracellular space] + l-isoleucine [extracellular space] -> l-isoleucine [cytosol] + sodium [cytosol] + l-homoserine [extracellular space]
   Genes: Slc7a6 and Slc3a2

474. Y+LAT2 Utilized transport (r1896)
   l-isoleucine [cytosol] + sodium [extracellular space] + l-homoserine [extracellular space] -> l-homoserine [cytosol] + sodium [cytosol] + l-isoleucine [extracellular space]
   Genes: Slc7a6 and Slc3a2

475. Amino Acid-Polyamine-Organocation (APC) TCDB:2.A.3.8.15 (r2006)
   l-homoserine [cytosol] + l-lysinium(1+) [extracellular space] -> l-lysinium(1+) [cytosol] + l-homoserine [extracellular space]
   Genes: (Slc7a6 or Slc7a9) and Slc3a2

476. Y+LAT2 Utilized transport (r1982)
   l-lysinium(1+) [cytosol] + sodium [extracellular space] + l-homoserine [extracellular space] -> l-homoserine [cytosol] + sodium [cytosol] + l-lysinium(1+) [extracellular space]
   Genes: Slc7a6 and Slc3a2

477. Amino Acid-Polyamine-Organocation (APC) TCDB:2.A.3.8.15 (r2022)
   l-homoserine [cytosol] + l-argininium(1+) [extracellular space] -> l-argininium(1+) [cytosol] + l-homoserine [extracellular space]
   Genes: (Slc7a6 or Slc7a9) and Slc3a2

478. Y+LAT2 Utilized transport (r1984)
   ornithine [cytosol] + sodium [extracellular space] + l-homoserine [extracellular space] -> ornithine [extracellular space] + l-homoserine [cytosol] + sodium [cytosol]
   Genes: Slc7a6 and Slc3a2

479. Amino Acid-Polyamine-Organocation (APC) TCDB:2.A.3.8.15 (r2038)
   ornithine [extracellular space] + l-homoserine [cytosol] -> ornithine [cytosol] + l-homoserine [extracellular space]
   Genes: (Slc7a6 or Slc7a9) and Slc3a2

480. Y+LAT2 Utilized transport (r1985)
   l-histidine [cytosol] + sodium [extracellular space] + l-homoserine [extracellular space] -> l-homoserine [cytosol] + sodium [cytosol] + l-histidine [extracellular space]
   Genes: Slc7a6 and Slc3a2

481. Amino Acid-Polyamine-Organocation (APC) TCDB:2.A.3.8.15 (r2044)
   l-methionine [cytosol] + l-histidine [extracellular space] -> l-histidine [cytosol] + l-methionine [extracellular space]
   Genes: (Slc7a6 or Slc7a9) and Slc3a2

482. Y+LAT2 Utilized transport (r1920)
   l-histidine [cytosol] + sodium [extracellular space] + l-alanine [extracellular space] -> l-alanine [cytosol] + sodium [cytosol] + l-histidine [extracellular space]
   Genes: Slc7a6 and Slc3a2

483. Amino Acid-Polyamine-Organocation (APC) TCDB:2.A.3.8.15 (r2045)
   l-tryptophan [cytosol] + l-histidine [extracellular space] -> l-histidine [cytosol] + l-tryptophan [extracellular space]
   Genes: (Slc7a6 or Slc7a9) and Slc3a2

484. Y+LAT2 Utilized transport (r1930)
   l-histidine [cytosol] + sodium [extracellular space] + l-serine [extracellular space] -> l-serine [cytosol] + sodium [cytosol] + l-histidine [extracellular space]
   Genes: Slc7a6 and Slc3a2

485. Amino Acid-Polyamine-Organocation (APC) TCDB:2.A.3.8.15 (r2047)
   l-tyrosine [cytosol] + l-histidine [extracellular space] -> l-histidine [cytosol] + l-tyrosine [extracellular space]
   Genes: (Slc7a6 or Slc7a9) and Slc3a2

486. Y+LAT2 Utilized transport (r1935)
   l-histidine [cytosol] + sodium [extracellular space] + l-methionine [extracellular space] -> l-methionine [cytosol] + sodium [cytosol] + l-histidine [extracellular space]
   Genes: Slc7a6 and Slc3a2

487. Amino Acid-Polyamine-Organocation (APC) TCDB:2.A.3.8.15 (r2049)
   l-leucine [cytosol] + l-histidine [extracellular space] -> l-histidine [cytosol] + l-leucine [extracellular space]
   Genes: (Slc7a6 or Slc7a9) and Slc3a2

488. Y+LAT2 Utilized transport (r1940)
   l-histidine [cytosol] + sodium [extracellular space] + l-tryptophan [extracellular space] -> l-tryptophan [cytosol] + sodium [cytosol] + l-histidine [extracellular space]
   Genes: Slc7a6 and Slc3a2

489. Amino Acid-Polyamine-Organocation (APC) TCDB:2.A.3.8.15 (r2050)
   l-proline [cytosol] + l-histidine [extracellular space] -> l-histidine [cytosol] + l-proline [extracellular space]
   Genes: (Slc7a6 or Slc7a9) and Slc3a2

490. Y+LAT2 Utilized transport (r1945)
   l-histidine [cytosol] + sodium [extracellular space] + l-phenylalanine [extracellular space] -> l-phenylalanine [cytosol] + sodium [cytosol] + l-histidine [extracellular space]
   Genes: Slc7a6 and Slc3a2

491. Amino Acid-Polyamine-Organocation (APC) TCDB:2.A.3.8.15 (r2052)
   l-valine [cytosol] + l-histidine [extracellular space] -> l-histidine [cytosol] + l-valine [extracellular space]
   Genes: (Slc7a6 or Slc7a9) and Slc3a2

492. Y+LAT2 Utilized transport (r1950)
   l-histidine [cytosol] + sodium [extracellular space] + l-tyrosine [extracellular space] -> l-tyrosine [cytosol] + sodium [cytosol] + l-histidine [extracellular space]
   Genes: Slc7a6 and Slc3a2

493. Amino Acid-Polyamine-Organocation (APC) TCDB:2.A.3.8.15 (r2053)
   l-threonine [cytosol] + l-histidine [extracellular space] -> l-histidine [cytosol] + l-threonine [extracellular space]
   Genes: (Slc7a6 or Slc7a9) and Slc3a2

494. Y+LAT2 Utilized transport (r1960)
   l-histidine [cytosol] + l-leucine [extracellular space] + sodium [extracellular space] -> l-leucine [cytosol] + sodium [cytosol] + l-histidine [extracellular space]
   Genes: Slc7a6 and Slc3a2

495. Amino Acid-Polyamine-Organocation (APC) TCDB:2.A.3.8.15 (r2054)
   l-homoserine [cytosol] + l-histidine [extracellular space] -> l-histidine [cytosol] + l-homoserine [extracellular space]
   Genes: (Slc7a6 or Slc7a9) and Slc3a2

496. Y+LAT2 Utilized transport (r1965)
   l-histidine [cytosol] + sodium [extracellular space] + l-proline [extracellular space] -> l-proline [cytosol] + sodium [cytosol] + l-histidine [extracellular space]
   Genes: Slc7a6 and Slc3a2

497. Amino Acid-Polyamine-Organocation (APC) TCDB:2.A.3.8.15 (r2055)
   l-isoleucine [cytosol] + l-histidine [extracellular space] -> l-histidine [cytosol] + l-isoleucine [extracellular space]
   Genes: (Slc7a6 or Slc7a9) and Slc3a2

498. Y+LAT2 Utilized transport (r1975)
   l-histidine [cytosol] + sodium [extracellular space] + l-valine [extracellular space] -> l-valine [cytosol] + sodium [cytosol] + l-histidine [extracellular space]
   Genes: Slc7a6 and Slc3a2

499. transport of L-Valine by LAT1 in association with 4F2hc, across the apical surface of the memebranes and Amino Acid-Polyamine-Organocation (APC) TCDB:2.A.3.8.1 (VALLAT1tc)
   l-leucine [cytosol] + l-valine [extracellular space] <-> l-valine [cytosol] + l-leucine [extracellular space]
   Genes: Slc7a5 and Slc3a2

500. transport of L-Isoleucine by LAT1 in association with 4F2hc, across the apical surface of the memebranes and Amino Acid-Polyamine-Organocation (APC) TCDB:2.A.3.8.1 (ILELAT1tc)
   l-leucine [cytosol] + l-isoleucine [extracellular space] <-> l-isoleucine [cytosol] + l-leucine [extracellular space]
   Genes: Slc7a5 and Slc3a2

501. Amino Acid-Polyamine-Organocation (APC) TCDB:2.A.3.8.1 (r1596)
   l-isoleucine [cytosol] + l-serine [extracellular space] <-> l-serine [cytosol] + l-isoleucine [extracellular space]
   Genes: Slc7a5

502. Amino Acid-Polyamine-Organocation (APC) TCDB:2.A.3.8.1 (r1607)
   l-isoleucine [cytosol] + l-methionine [extracellular space] <-> l-methionine [cytosol] + l-isoleucine [extracellular space]
   Genes: Slc7a5

503. Amino Acid-Polyamine-Organocation (APC) TCDB:2.A.3.8.1 (r1617)
   l-isoleucine [cytosol] + l-tryptophan [extracellular space] <-> l-tryptophan [cytosol] + l-isoleucine [extracellular space]
   Genes: Slc7a5

504. Amino Acid-Polyamine-Organocation (Apc) Tcdb:2.A.3.8.1 (r1626)
   l-isoleucine [cytosol] + l-phenylalanine [extracellular space] <-> l-phenylalanine [cytosol] + l-isoleucine [extracellular space]
   Genes: Slc7a5

505. Amino Acid-Polyamine-Organocation (APC) TCDB:2.A.3.8.1 (r1634)
   l-isoleucine [cytosol] + l-tyrosine [extracellular space] <-> l-tyrosine [cytosol] + l-isoleucine [extracellular space]
   Genes: Slc7a5

506. Amino Acid-Polyamine-Organocation (Apc) Tcdb:2.A.3.8.1 (r1647)
   l-isoleucine [cytosol] + l-leucine [extracellular space] <-> l-leucine [cytosol] + l-isoleucine [extracellular space]
   Genes: Slc7a5

507. Amino Acid-Polyamine-Organocation (APC) TCDB:2.A.3.8.1 (r1652)
   l-isoleucine [cytosol] + l-proline [extracellular space] <-> l-proline [cytosol] + l-isoleucine [extracellular space]
   Genes: Slc7a5 and Slc3a2

508. Amino Acid-Polyamine-Organocation (APC) TCDB:2.A.3.8.1 (r1659)
   l-isoleucine [cytosol] + l-valine [extracellular space] <-> l-valine [cytosol] + l-isoleucine [extracellular space]
   Genes: Slc7a5 and Slc3a2

509. Amino Acid-Polyamine-Organocation (APC) TCDB:2.A.3.8.1 (r1661)
   l-isoleucine [cytosol] + l-threonine [extracellular space] <-> l-threonine [cytosol] + l-isoleucine [extracellular space]
   Genes: Slc7a5 and Slc3a2

510. Y+LAT2 Utilized transport (r1900)
   l-serine [cytosol] + sodium [extracellular space] + l-isoleucine [extracellular space] -> l-isoleucine [cytosol] + sodium [cytosol] + l-serine [extracellular space]
   Genes: Slc7a6 and Slc3a2

511. Y+LAT2 Utilized transport (r1731)
   l-isoleucine [cytosol] + sodium [extracellular space] + l-serine [extracellular space] -> l-serine [cytosol] + sodium [cytosol] + l-isoleucine [extracellular space]
   Genes: Slc7a6 and Slc3a2

512. Y+LAT2 Utilized transport (r1901)
   l-methionine [cytosol] + sodium [extracellular space] + l-isoleucine [extracellular space] -> l-isoleucine [cytosol] + sodium [cytosol] + l-methionine [extracellular space]
   Genes: Slc7a6 and Slc3a2

513. Y+LAT2 Utilized transport (r1746)
   l-isoleucine [cytosol] + sodium [extracellular space] + l-methionine [extracellular space] -> l-methionine [cytosol] + sodium [cytosol] + l-isoleucine [extracellular space]
   Genes: Slc7a6 and Slc3a2

514. Y+LAT2 Utilized transport (r1902)
   l-tryptophan [cytosol] + sodium [extracellular space] + l-isoleucine [extracellular space] -> l-isoleucine [cytosol] + sodium [cytosol] + l-tryptophan [extracellular space]
   Genes: Slc7a6 and Slc3a2

515. Y+LAT2 Utilized transport (r1761)
   l-isoleucine [cytosol] + sodium [extracellular space] + l-tryptophan [extracellular space] -> l-tryptophan [cytosol] + sodium [cytosol] + l-isoleucine [extracellular space]
   Genes: Slc7a6 and Slc3a2

516. Y+LAT2 Utilized transport (r1903)
   l-phenylalanine [cytosol] + sodium [extracellular space] + l-isoleucine [extracellular space] -> l-isoleucine [cytosol] + sodium [cytosol] + l-phenylalanine [extracellular space]
   Genes: Slc7a6 and Slc3a2

517. Y+LAT2 Utilized transport (r1776)
   l-isoleucine [cytosol] + sodium [extracellular space] + l-phenylalanine [extracellular space] -> l-phenylalanine [cytosol] + sodium [cytosol] + l-isoleucine [extracellular space]
   Genes: Slc7a6 and Slc3a2

518. Y+LAT2 Utilized transport (r1904)
   l-tyrosine [cytosol] + sodium [extracellular space] + l-isoleucine [extracellular space] -> l-isoleucine [cytosol] + sodium [cytosol] + l-tyrosine [extracellular space]
   Genes: Slc7a6 and Slc3a2

519. Y+LAT2 Utilized transport (r1791)
   l-isoleucine [cytosol] + sodium [extracellular space] + l-tyrosine [extracellular space] -> l-tyrosine [cytosol] + sodium [cytosol] + l-isoleucine [extracellular space]
   Genes: Slc7a6 and Slc3a2

520. Y+LAT2 Utilized transport (r1906)
   l-leucine [cytosol] + sodium [extracellular space] + l-isoleucine [extracellular space] -> l-isoleucine [cytosol] + l-leucine [extracellular space] + sodium [cytosol]
   Genes: Slc7a6 and Slc3a2

521. Y+LAT2 Utilized transport (r1821)
   l-isoleucine [cytosol] + l-leucine [extracellular space] + sodium [extracellular space] -> l-leucine [cytosol] + sodium [cytosol] + l-isoleucine [extracellular space]
   Genes: Slc7a6 and Slc3a2

522. Y+LAT2 Utilized transport (r1907)
   l-proline [cytosol] + sodium [extracellular space] + l-isoleucine [extracellular space] -> l-isoleucine [cytosol] + sodium [cytosol] + l-proline [extracellular space]
   Genes: Slc7a6 and Slc3a2

523. Y+LAT2 Utilized transport (r1836)
   l-isoleucine [cytosol] + sodium [extracellular space] + l-proline [extracellular space] -> l-proline [cytosol] + sodium [cytosol] + l-isoleucine [extracellular space]
   Genes: Slc7a6 and Slc3a2

524. Y+LAT2 Utilized transport (r1909)
   l-valine [cytosol] + sodium [extracellular space] + l-isoleucine [extracellular space] -> l-isoleucine [cytosol] + sodium [cytosol] + l-valine [extracellular space]
   Genes: Slc7a6 and Slc3a2

525. Y+LAT2 Utilized transport (r1866)
   l-isoleucine [cytosol] + sodium [extracellular space] + l-valine [extracellular space] -> l-valine [cytosol] + sodium [cytosol] + l-isoleucine [extracellular space]
   Genes: Slc7a6 and Slc3a2

526. Y+LAT2 Utilized transport (r1910)
   l-threonine [cytosol] + sodium [extracellular space] + l-isoleucine [extracellular space] -> l-isoleucine [cytosol] + sodium [cytosol] + l-threonine [extracellular space]
   Genes: Slc7a6 and Slc3a2

527. Y+LAT2 Utilized transport (r1881)
   l-isoleucine [cytosol] + sodium [extracellular space] + l-threonine [extracellular space] -> l-threonine [cytosol] + sodium [cytosol] + l-isoleucine [extracellular space]
   Genes: Slc7a6 and Slc3a2

528. Y+LAT2 Utilized transport (r1987)
   l-lysinium(1+) [cytosol] + sodium [extracellular space] + l-isoleucine [extracellular space] -> l-isoleucine [cytosol] + sodium [cytosol] + l-lysinium(1+) [extracellular space]
   Genes: Slc7a6 and Slc3a2

529. Amino Acid-Polyamine-Organocation (APC) TCDB:2.A.3.8.15 (r2007)
   l-isoleucine [cytosol] + l-lysinium(1+) [extracellular space] -> l-lysinium(1+) [cytosol] + l-isoleucine [extracellular space]
   Genes: (Slc7a6 or Slc7a9) and Slc3a2

530. Y+LAT2 Utilized transport (r1989)
   ornithine [cytosol] + sodium [extracellular space] + l-isoleucine [extracellular space] -> ornithine [extracellular space] + l-isoleucine [cytosol] + sodium [cytosol]
   Genes: Slc7a6 and Slc3a2

531. Amino Acid-Polyamine-Organocation (APC) TCDB:2.A.3.8.15 (r2023)
   l-isoleucine [cytosol] + l-argininium(1+) [extracellular space] -> l-argininium(1+) [cytosol] + l-isoleucine [extracellular space]
   Genes: (Slc7a6 or Slc7a9) and Slc3a2

532. Y+LAT2 Utilized transport (r1990)
   l-histidine [cytosol] + sodium [extracellular space] + l-isoleucine [extracellular space] -> l-isoleucine [cytosol] + sodium [cytosol] + l-histidine [extracellular space]
   Genes: Slc7a6 and Slc3a2

533. Amino Acid-Polyamine-Organocation (APC) TCDB:2.A.3.8.15 (r2039)
   ornithine [extracellular space] + l-isoleucine [cytosol] -> ornithine [cytosol] + l-isoleucine [extracellular space]
   Genes: (Slc7a6 or Slc7a9) and Slc3a2

534. Y+LAT2 Utilized transport (r1991)
   l-citrulline [cytosol] + sodium [extracellular space] + l-isoleucine [extracellular space] -> l-isoleucine [cytosol] + sodium [cytosol] + l-citrulline [extracellular space]
   Genes: Slc7a6 and Slc3a2

535. Y+LAT2 Utilized transport (r1934)
   ornithine [cytosol] + sodium [extracellular space] + l-methionine [extracellular space] -> ornithine [extracellular space] + l-methionine [cytosol] + sodium [cytosol]
   Genes: Slc7a6 and Slc3a2

536. Y+LAT2 Utilized transport (r1720)
   l-methionine [cytosol] + sodium [extracellular space] + l-serine [extracellular space] -> l-serine [cytosol] + sodium [cytosol] + l-methionine [extracellular space]
   Genes: Slc7a6 and Slc3a2

537. Y+LAT2 Utilized transport (r1735)
   l-serine [cytosol] + sodium [extracellular space] + l-methionine [extracellular space] -> l-methionine [cytosol] + sodium [cytosol] + l-serine [extracellular space]
   Genes: Slc7a6 and Slc3a2

538. Y+LAT2 Utilized transport (r1751)
   l-methionine [cytosol] + sodium [extracellular space] + l-tryptophan [extracellular space] -> l-tryptophan [cytosol] + sodium [cytosol] + l-methionine [extracellular space]
   Genes: Slc7a6 and Slc3a2

539. Y+LAT2 Utilized transport (r1736)
   l-tryptophan [cytosol] + sodium [extracellular space] + l-methionine [extracellular space] -> l-methionine [cytosol] + sodium [cytosol] + l-tryptophan [extracellular space]
   Genes: Slc7a6 and Slc3a2

540. Y+LAT2 Utilized transport (r1766)
   l-methionine [cytosol] + sodium [extracellular space] + l-phenylalanine [extracellular space] -> l-phenylalanine [cytosol] + sodium [cytosol] + l-methionine [extracellular space]
   Genes: Slc7a6 and Slc3a2

541. Y+LAT2 Utilized transport (r1737)
   l-phenylalanine [cytosol] + sodium [extracellular space] + l-methionine [extracellular space] -> l-methionine [cytosol] + sodium [cytosol] + l-phenylalanine [extracellular space]
   Genes: Slc7a6 and Slc3a2

542. Y+LAT2 Utilized transport (r1781)
   l-methionine [cytosol] + sodium [extracellular space] + l-tyrosine [extracellular space] -> l-tyrosine [cytosol] + sodium [cytosol] + l-methionine [extracellular space]
   Genes: Slc7a6 and Slc3a2

543. Y+LAT2 Utilized transport (r1738)
   l-tyrosine [cytosol] + sodium [extracellular space] + l-methionine [extracellular space] -> l-methionine [cytosol] + sodium [cytosol] + l-tyrosine [extracellular space]
   Genes: Slc7a6 and Slc3a2

544. Y+LAT2 Utilized transport (r1811)
   l-methionine [cytosol] + l-leucine [extracellular space] + sodium [extracellular space] -> l-leucine [cytosol] + sodium [cytosol] + l-methionine [extracellular space]
   Genes: Slc7a6 and Slc3a2

545. Amino Acid-Polyamine-Organocation (APC) TCDB:2.A.3.8.1 (r1590)
   l-leucine [cytosol] + l-serine [extracellular space] <-> l-serine [cytosol] + l-leucine [extracellular space]
   Genes: Slc7a5

546. L-leucine transport in via sodium symport (LEUt4)
   l-leucine [extracellular space] + sodium [extracellular space] -> l-leucine [cytosol] + sodium [cytosol]
   Genes: Slc38a2

547. Amino Acid-Polyamine-Organocation (APC) TCDB:2.A.3.8.1 (r1611)
   l-leucine [cytosol] + l-tryptophan [extracellular space] <-> l-tryptophan [cytosol] + l-leucine [extracellular space]
   Genes: Slc7a5

548. Amino Acid-Polyamine-Organocation (Apc) Tcdb:2.A.3.8.1 (r1620)
   l-leucine [cytosol] + l-phenylalanine [extracellular space] <-> l-phenylalanine [cytosol] + l-leucine [extracellular space]
   Genes: Slc7a5

549. Amino Acid-Polyamine-Organocation (APC) TCDB:2.A.3.8.1 (r1628)
   l-leucine [cytosol] + l-tyrosine [extracellular space] <-> l-tyrosine [cytosol] + l-leucine [extracellular space]
   Genes: Slc7a5

550. Amino Acid-Polyamine-Organocation (APC) TCDB:2.A.3.8.1 (r1642)
   l-proline [cytosol] + l-leucine [extracellular space] <-> l-leucine [cytosol] + l-proline [extracellular space]
   Genes: Slc7a5 and Slc3a2

551. Amino Acid-Polyamine-Organocation (Apc) Tcdb:2.A.3.8.1 (r1644)
   l-valine [cytosol] + l-leucine [extracellular space] <-> l-leucine [cytosol] + l-valine [extracellular space]
   Genes: Slc7a5

552. Amino Acid-Polyamine-Organocation (APC) TCDB:2.A.3.8.1 (r1645)
   l-threonine [cytosol] + l-leucine [extracellular space] <-> l-leucine [cytosol] + l-threonine [extracellular space]
   Genes: Slc7a5 and Slc3a2

553. Y+LAT2 Utilized transport (r1725)
   l-leucine [cytosol] + sodium [extracellular space] + l-serine [extracellular space] -> l-serine [cytosol] + l-leucine [extracellular space] + sodium [cytosol]
   Genes: Slc7a6 and Slc3a2

554. Y+LAT2 Utilized transport (r1810)
   l-serine [cytosol] + l-leucine [extracellular space] + sodium [extracellular space] -> l-leucine [cytosol] + sodium [cytosol] + l-serine [extracellular space]
   Genes: Slc7a6 and Slc3a2

555. Y+LAT2 Utilized transport (r1740)
   l-leucine [cytosol] + sodium [extracellular space] + l-methionine [extracellular space] -> l-methionine [cytosol] + l-leucine [extracellular space] + sodium [cytosol]
   Genes: Slc7a6 and Slc3a2

556. Y+LAT2 Utilized transport (r1812)
   l-tryptophan [cytosol] + l-leucine [extracellular space] + sodium [extracellular space] -> l-leucine [cytosol] + sodium [cytosol] + l-tryptophan [extracellular space]
   Genes: Slc7a6 and Slc3a2

557. Y+LAT2 Utilized transport (r1755)
   l-leucine [cytosol] + sodium [extracellular space] + l-tryptophan [extracellular space] -> l-tryptophan [cytosol] + l-leucine [extracellular space] + sodium [cytosol]
   Genes: Slc7a6 and Slc3a2

558. Y+LAT2 Utilized transport (r1813)
   l-phenylalanine [cytosol] + l-leucine [extracellular space] + sodium [extracellular space] -> l-leucine [cytosol] + sodium [cytosol] + l-phenylalanine [extracellular space]
   Genes: Slc7a6 and Slc3a2

559. Y+LAT2 Utilized transport (r1770)
   l-leucine [cytosol] + sodium [extracellular space] + l-phenylalanine [extracellular space] -> l-phenylalanine [cytosol] + l-leucine [extracellular space] + sodium [cytosol]
   Genes: Slc7a6 and Slc3a2

560. Y+LAT2 Utilized transport (r1814)
   l-tyrosine [cytosol] + l-leucine [extracellular space] + sodium [extracellular space] -> l-leucine [cytosol] + sodium [cytosol] + l-tyrosine [extracellular space]
   Genes: Slc7a6 and Slc3a2

561. Y+LAT2 Utilized transport (r1785)
   l-leucine [cytosol] + sodium [extracellular space] + l-tyrosine [extracellular space] -> l-tyrosine [cytosol] + l-leucine [extracellular space] + sodium [cytosol]
   Genes: Slc7a6 and Slc3a2

562. Y+LAT2 Utilized transport (r1816)
   l-proline [cytosol] + l-leucine [extracellular space] + sodium [extracellular space] -> l-leucine [cytosol] + sodium [cytosol] + l-proline [extracellular space]
   Genes: Slc7a6 and Slc3a2

563. Y+LAT2 Utilized transport (r1831)
   l-leucine [cytosol] + sodium [extracellular space] + l-proline [extracellular space] -> l-proline [cytosol] + l-leucine [extracellular space] + sodium [cytosol]
   Genes: Slc7a6 and Slc3a2

564. Y+LAT2 Utilized transport (r1818)
   l-valine [cytosol] + l-leucine [extracellular space] + sodium [extracellular space] -> l-leucine [cytosol] + sodium [cytosol] + l-valine [extracellular space]
   Genes: Slc7a6 and Slc3a2

565. Y+LAT2 Utilized transport (r1861)
   l-leucine [cytosol] + sodium [extracellular space] + l-valine [extracellular space] -> l-valine [cytosol] + l-leucine [extracellular space] + sodium [cytosol]
   Genes: Slc7a6 and Slc3a2

566. Y+LAT2 Utilized transport (r1819)
   l-threonine [cytosol] + l-leucine [extracellular space] + sodium [extracellular space] -> l-leucine [cytosol] + sodium [cytosol] + l-threonine [extracellular space]
   Genes: Slc7a6 and Slc3a2

567. Y+LAT2 Utilized transport (r1876)
   l-leucine [cytosol] + sodium [extracellular space] + l-threonine [extracellular space] -> l-threonine [cytosol] + l-leucine [extracellular space] + sodium [cytosol]
   Genes: Slc7a6 and Slc3a2

568. L-serine/L-threonine Na-dependent exchange (Ser-L in) (SERTHRNaEx)
   l-threonine [cytosol] + sodium [extracellular space] + l-serine [extracellular space] -> l-serine [cytosol] + sodium [cytosol] + l-threonine [extracellular space]
   Genes: Slc1a5

569. L-serine/L-threonine Na-dependent exchange (Thr-L in) (THRSERNaEx)
   l-serine [cytosol] + sodium [extracellular space] + l-threonine [extracellular space] -> l-threonine [cytosol] + sodium [cytosol] + l-serine [extracellular space]
   Genes: Slc1a5

570. L-serine via sodium symport (SERt4)
   sodium [extracellular space] + l-serine [extracellular space] -> l-serine [cytosol] + sodium [cytosol]
   Genes: Slc38a1 or Slc38a2 or Slc38a4

571. Amino Acid-Polyamine-Organocation (APC) TCDB:2.A.3.8.1 (r1586)
   l-tryptophan [cytosol] + l-serine [extracellular space] <-> l-serine [cytosol] + l-tryptophan [extracellular space]
   Genes: Slc7a5

572. Amino Acid-Polyamine-Organocation (APC) TCDB:2.A.3.8.1 (r1588)
   l-tyrosine [cytosol] + l-serine [extracellular space] <-> l-serine [cytosol] + l-tyrosine [extracellular space]
   Genes: Slc7a5

573. Amino Acid-Polyamine-Organocation (APC) TCDB:2.A.3.8.1 (r1591)
   l-proline [cytosol] + l-serine [extracellular space] <-> l-serine [cytosol] + l-proline [extracellular space]
   Genes: Slc7a5

574. Na+/Proline-L symporter (PROt4)
   sodium [extracellular space] + l-proline [extracellular space] -> l-proline [cytosol] + sodium [cytosol]
   Genes: Slc38a1 or Slc38a2 or Slc38a4

575. Amino Acid-Polyamine-Organocation (APC) TCDB:2.A.3.8.1 (r1612)
   l-proline [cytosol] + l-tryptophan [extracellular space] <-> l-tryptophan [cytosol] + l-proline [extracellular space]
   Genes: Slc7a5

576. Amino Acid-Polyamine-Organocation (APC) TCDB:2.A.3.8.1 (r1621)
   l-proline [cytosol] + l-phenylalanine [extracellular space] <-> l-phenylalanine [cytosol] + l-proline [extracellular space]
   Genes: Slc7a5

577. Amino Acid-Polyamine-Organocation (Apc) Tcdb:2.A.3.8.1 (r1618)
   l-tyrosine [cytosol] + l-phenylalanine [extracellular space] <-> l-phenylalanine [cytosol] + l-tyrosine [extracellular space]
   Genes: Slc7a5

578. Amino Acid-Polyamine-Organocation (Apc) Tcdb:2.A.3.8.1 (r1623)
   l-valine [cytosol] + l-phenylalanine [extracellular space] <-> l-phenylalanine [cytosol] + l-valine [extracellular space]
   Genes: Slc7a5

579. Amino Acid-Polyamine-Organocation (Apc) Tcdb:2.A.3.8.1 (r1624)
   l-threonine [cytosol] + l-phenylalanine [extracellular space] <-> l-phenylalanine [cytosol] + l-threonine [extracellular space]
   Genes: Slc7a5

580. Y+LAT2 Utilized transport (r1722)
   l-phenylalanine [cytosol] + sodium [extracellular space] + l-serine [extracellular space] -> l-serine [cytosol] + sodium [cytosol] + l-phenylalanine [extracellular space]
   Genes: Slc7a6 and Slc3a2

581. L-phenylalanine transport in via sodium symport (PHEt4)
   sodium [extracellular space] + l-phenylalanine [extracellular space] -> l-phenylalanine [cytosol] + sodium [cytosol]
   Genes: Slc38a2

582. Y+LAT2 Utilized transport (r1752)
   l-phenylalanine [cytosol] + sodium [extracellular space] + l-tryptophan [extracellular space] -> l-tryptophan [cytosol] + sodium [cytosol] + l-phenylalanine [extracellular space]
   Genes: Slc7a6 and Slc3a2

583. Y+LAT2 Utilized transport (r1765)
   l-serine [cytosol] + sodium [extracellular space] + l-phenylalanine [extracellular space] -> l-phenylalanine [cytosol] + sodium [cytosol] + l-serine [extracellular space]
   Genes: Slc7a6 and Slc3a2

584. Y+LAT2 Utilized transport (r1783)
   l-phenylalanine [cytosol] + sodium [extracellular space] + l-tyrosine [extracellular space] -> l-tyrosine [cytosol] + sodium [cytosol] + l-phenylalanine [extracellular space]
   Genes: Slc7a6 and Slc3a2

585. Y+LAT2 Utilized transport (r1767)
   l-tryptophan [cytosol] + sodium [extracellular space] + l-phenylalanine [extracellular space] -> l-phenylalanine [cytosol] + sodium [cytosol] + l-tryptophan [extracellular space]
   Genes: Slc7a6 and Slc3a2

586. Y+LAT2 Utilized transport (r1828)
   l-phenylalanine [cytosol] + sodium [extracellular space] + l-proline [extracellular space] -> l-proline [cytosol] + sodium [cytosol] + l-phenylalanine [extracellular space]
   Genes: Slc7a6 and Slc3a2

587. Y+LAT2 Utilized transport (r1768)
   l-tyrosine [cytosol] + sodium [extracellular space] + l-phenylalanine [extracellular space] -> l-phenylalanine [cytosol] + sodium [cytosol] + l-tyrosine [extracellular space]
   Genes: Slc7a6 and Slc3a2

588. Y+LAT2 Utilized transport (r1858)
   l-phenylalanine [cytosol] + sodium [extracellular space] + l-valine [extracellular space] -> l-valine [cytosol] + sodium [cytosol] + l-phenylalanine [extracellular space]
   Genes: Slc7a6 and Slc3a2

589. Y+LAT2 Utilized transport (r1771)
   l-proline [cytosol] + sodium [extracellular space] + l-phenylalanine [extracellular space] -> l-phenylalanine [cytosol] + sodium [cytosol] + l-proline [extracellular space]
   Genes: Slc7a6 and Slc3a2

590. Y+LAT2 Utilized transport (r1873)
   l-phenylalanine [cytosol] + sodium [extracellular space] + l-threonine [extracellular space] -> l-threonine [cytosol] + sodium [cytosol] + l-phenylalanine [extracellular space]
   Genes: Slc7a6 and Slc3a2

591. Y+LAT2 Utilized transport (r1773)
   l-valine [cytosol] + sodium [extracellular space] + l-phenylalanine [extracellular space] -> l-phenylalanine [cytosol] + sodium [cytosol] + l-valine [extracellular space]
   Genes: Slc7a6 and Slc3a2

592. Amino Acid-Polyamine-Organocation (APC) TCDB:2.A.3.8.15 (r1998)
   l-phenylalanine [cytosol] + l-lysinium(1+) [extracellular space] -> l-lysinium(1+) [cytosol] + l-phenylalanine [extracellular space]
   Genes: (Slc7a6 or Slc7a9) and Slc3a2

593. Y+LAT2 Utilized transport (r1932)
   l-lysinium(1+) [cytosol] + sodium [extracellular space] + l-methionine [extracellular space] -> l-methionine [cytosol] + sodium [cytosol] + l-lysinium(1+) [extracellular space]
   Genes: Slc7a6 and Slc3a2

594. Amino Acid-Polyamine-Organocation (APC) TCDB:2.A.3.8.15 (r1995)
   l-serine [cytosol] + l-lysinium(1+) [extracellular space] -> l-lysinium(1+) [cytosol] + l-serine [extracellular space]
   Genes: (Slc7a6 or Slc7a9) and Slc3a2

595. Y+LAT2 Utilized transport (r1937)
   l-lysinium(1+) [cytosol] + sodium [extracellular space] + l-tryptophan [extracellular space] -> l-tryptophan [cytosol] + sodium [cytosol] + l-lysinium(1+) [extracellular space]
   Genes: Slc7a6 and Slc3a2

596. Amino Acid-Polyamine-Organocation (APC) TCDB:2.A.3.8.15 (r1996)
   l-methionine [cytosol] + l-lysinium(1+) [extracellular space] -> l-lysinium(1+) [cytosol] + l-methionine [extracellular space]
   Genes: (Slc7a6 or Slc7a9) and Slc3a2

597. Y+LAT2 Utilized transport (r1942)
   l-lysinium(1+) [cytosol] + sodium [extracellular space] + l-phenylalanine [extracellular space] -> l-phenylalanine [cytosol] + sodium [cytosol] + l-lysinium(1+) [extracellular space]
   Genes: Slc7a6 and Slc3a2

598. Amino Acid-Polyamine-Organocation (APC) TCDB:2.A.3.8.15 (r1997)
   l-tryptophan [cytosol] + l-lysinium(1+) [extracellular space] -> l-lysinium(1+) [cytosol] + l-tryptophan [extracellular space]
   Genes: (Slc7a6 or Slc7a9) and Slc3a2

599. Y+LAT2 Utilized transport (r1947)
   l-lysinium(1+) [cytosol] + sodium [extracellular space] + l-tyrosine [extracellular space] -> l-tyrosine [cytosol] + sodium [cytosol] + l-lysinium(1+) [extracellular space]
   Genes: Slc7a6 and Slc3a2

600. Amino Acid-Polyamine-Organocation (APC) TCDB:2.A.3.8.15 (r1999)
   l-tyrosine [cytosol] + l-lysinium(1+) [extracellular space] -> l-lysinium(1+) [cytosol] + l-tyrosine [extracellular space]
   Genes: (Slc7a6 or Slc7a9) and Slc3a2

601. Y+LAT2 Utilized transport (r1962)
   l-lysinium(1+) [cytosol] + sodium [extracellular space] + l-proline [extracellular space] -> l-proline [cytosol] + sodium [cytosol] + l-lysinium(1+) [extracellular space]
   Genes: Slc7a6 and Slc3a2

602. Amino Acid-Polyamine-Organocation (APC) TCDB:2.A.3.8.15 (r2001)
   l-leucine [cytosol] + l-lysinium(1+) [extracellular space] -> l-lysinium(1+) [cytosol] + l-leucine [extracellular space]
   Genes: (Slc7a6 or Slc7a9) and Slc3a2

603. Y+LAT2 Utilized transport (r1972)
   l-lysinium(1+) [cytosol] + sodium [extracellular space] + l-valine [extracellular space] -> l-valine [cytosol] + sodium [cytosol] + l-lysinium(1+) [extracellular space]
   Genes: Slc7a6 and Slc3a2

604. Amino Acid-Polyamine-Organocation (APC) TCDB:2.A.3.8.15 (r2002)
   l-proline [cytosol] + l-lysinium(1+) [extracellular space] -> l-lysinium(1+) [cytosol] + l-proline [extracellular space]
   Genes: (Slc7a6 or Slc7a9) and Slc3a2

605. Y+LAT2 Utilized transport (r1977)
   l-lysinium(1+) [cytosol] + sodium [extracellular space] + l-threonine [extracellular space] -> l-threonine [cytosol] + sodium [cytosol] + l-lysinium(1+) [extracellular space]
   Genes: Slc7a6 and Slc3a2